Pathway: Ascorbate and aldarate metabolism - Delftia sp. HK171
KEGG pathway dhk00053
Organism: Delftia sp. HK171 (Prokaryotes > Bacteria > Betaproteobacteria > Delftia)
The steps and any description are KEGG's general ones. This genome's genes are matched to them by orthology.
Class: Metabolism > Carbohydrate metabolism

Reactions:
* L-Gulonate <=> L-Gulono-1,4-lactone. L-Gulono-1,4-lactone + H2O <=> L-Gulonate (R02933, EC 3.1.1.17). Catalysed by gluconolactonase: BO996_19060.
* D-Glucuronolactone <=> D-Glucarate. D-Glucuronolactone + NAD+ + 2 H2O <=> D-Glucarate + NADH + H+ (R02957, EC 1.2.1.3). Catalysed by aldehyde dehydrogenase (NAD+): BO996_01315, BO996_22350.
* D-Glucarate <=> 5-Dehydro-4-deoxy-D-glucarate. D-Glucarate <=> 5-Dehydro-4-deoxy-D-glucarate + H2O (R02752, EC 4.2.1.40). Catalysed by glucarate dehydratase: BO996_01695, gudD (BO996_01725).
* 5-Dehydro-4-deoxy-D-glucarate <=> 2,5-Dioxopentanoate. 5-Dehydro-4-deoxy-D-glucarate <=> 2,5-Dioxopentanoate + H2O + CO2 (R02279, EC 4.2.1.41). Catalysed by 5-dehydro-4-deoxyglucarate dehydratase: BO996_01710.
* 2,5-Dioxopentanoate <=> 2-Oxoglutarate. 2,5-Dioxopentanoate + NADP+ + H2O <=> 2-Oxoglutarate + NADPH + H+ (R00264, EC 1.2.1.3). Catalysed by aldehyde dehydrogenase (NAD+): BO996_01315, BO996_22350.
* D-Glucarate <=> 2-Dehydro-3-deoxy-D-glucarate. D-Glucarate <=> 2-Dehydro-3-deoxy-D-glucarate + H2O (R08056, EC 4.2.1.40). Catalysed by glucarate dehydratase: BO996_01695, gudD.
* L-Lyxonate => 2-Dehydro-3-deoxy-L-arabinonate. L-Lyxonate <=> 2-Dehydro-3-deoxy-L-arabinonate + H2O (R12761, EC 4.2.1.176). Catalysed by L-lyxonate dehydratase: BO996_22905.
* 2-Dehydro-3-deoxy-L-arabinonate <=> 2,5-Dioxopentanoate. 2-Dehydro-3-deoxy-L-arabinonate <=> 2,5-Dioxopentanoate + H2O (R02278, EC 4.2.1.43). Catalysed by 2-keto-3-deoxy-L-arabinonate dehydratase: BO996_22910.
* D-Galactarate <=> 5-Dehydro-4-deoxy-D-glucarate. D-Galactarate <=> 5-Dehydro-4-deoxy-D-glucarate + H2O (R05608, EC 4.2.1.42). Catalysed by galactarate dehydratase: BO996_01685; L-talarate/galactarate dehydratase: BO996_19130.
